Porphyrin and chlorophyll metabolism in Lactiplantibacillus plantarum
Subsystem of Lactobacillus plantarum strain NCU116 (Tjmoutinho/Lactobacillus), a genome-scale metabolic model of Lactiplantibacillus plantarum. It holds 17 reactions and 4 genes.
The model file names no subsystems; reactions are grouped by the subsystem or pathway that their identifiers have in BiGG, VMH, KEGG or MetaCyc, so a group may be only a fragment of its pathway.

- ATP + L-Glutamate + tRNA-Glu => PPi + AMP + H+ + L-Glutamyl-tRNA-Glu in the cytosol. L-Glutamate:tRNA(Glu) ligase (AMP-forming) (EC 6.1.1.17, 6.1.1.24), encoded by 1590_._269_._peg_._606.
- 2 H+ + Cobalt-precorrin 8 <=> Cobyrinate in the cytosol. precorrin-8X methylmutase (EC 5.4.1.2, 5.4.99.60), encoded by 1590_._269_._peg_._526.
- 3 H+ + Precorrin 8 <=> Hydrogenobyrinate in the cytosol. Precorrin 8X 11,12-methylmutase (EC 5.4.1.2, 5.4.99.61), encoded by 1590_._269_._peg_._526.
- Protoporphyrin + Fe2+ <=> Heme + 2 H+ in the cytosol. protoheme ferro-lyase (protoporphyrin-forming) (EC 4.99.1.1), encoded by 1590_._269_._peg_._68.
- Nicotinate ribonucleotide + Dimethylbenzimidazole => H+ + Niacin + alpha-Ribazole 5'-phosphate in the cytosol. Nicotinate-nucleotide:dimethylbenzimidazole phospho-D-ribosyltransferase (EC 2.4.2.21), no gene assigned.
- H2O + alpha-Ribazole 5'-phosphate => Phosphate + alpha-Ribazole in the cytosol. alpha-ribazole 5-phosphate phosphatase (EC 3.1.3.73), no gene assigned.
- alpha-Ribazole + Adenosylcobinamide-GDP => H+ + GMP + Calomide in the cytosol. Adenosylcobalamin 5'-phosphate synthase (EC 2.7.8.26), no gene assigned.
- ATP + H+ + Cobinamide => Triphosphate + Adenosyl cobinamide in the cytosol. ATP:cobinamide Cobeta-adenosyltransferase (EC 2.5.1.17), no gene assigned.
- ATP + Adenosyl cobinamide <=> ADP + H+ + Adenosyl cobinamide phosphate in the cytosol. Adenosyl cobinamide kinase (EC 2.7.1.156), encoded by 1590_._269_._peg_._1241.
- GTP + Adenosyl cobinamide <=> GDP + H+ + Adenosyl cobinamide phosphate in the cytosol. rxn04413 (EC 2.7.1.156), encoded by 1590_._269_._peg_._1241.
- GTP + Adenosyl cobinamide phosphate => PPi + H+ + Adenosylcobinamide-GDP in the cytosol. Adenosyl cobinamide phosphate guanyltransferase (EC 2.7.7.62), no gene assigned.
- 6 H2O + 2 Protoporphyrin => 3 O2 + 2 ProtoporphyrinogenIX in the cytosol. Protoporphyrinogen-IX:oxygen oxidoreductase (EC 1.3.3.4), no gene assigned.
- 2 H2O + 2 CO2 + ProtoporphyrinogenIX => O2 + 2 H+ + CoproporphyrinogenIII in the cytosol. Coproporphyrinogen:oxygen oxidoreductase(decarboxylating) (EC 1.3.3.3), no gene assigned.
- 4 CO2 + CoproporphyrinogenIII => 4 H+ + UroporphyrinogenIII in the cytosol. Uroporphyrinogen-III carboxy-lyase (EC 4.1.1.37), no gene assigned.
- 2 S-Adenosyl-L-methionine + UroporphyrinogenIII => 2 S-Adenosyl-homocysteine + H+ + Precorrin 2 in the cytosol. S-Adenosyl-L-methionine:uroporphyrin-III C-methyltransferase (EC 2.1.1.107), no gene assigned.
- NAD + Precorrin 2 => NADH + 2 H+ + Sirohydrochlorin in the cytosol. S-Adenosyl-L-methionine:uroporphyrin-III C-methyltransferase (EC 1.3.1.76), no gene assigned.
- Sirohydrochlorin + Fe2+ => 2 H+ + Siroheme in the cytosol. S-Adenosyl-L-methionine:uroporphyrin-III C-methyltransferase (EC 4.99.1.4), no gene assigned.